One subsystem of AGORA2 Staphylococcus aureus M0252, a genome-scale metabolic model of Staphylococcus aureus M0252, version 2.01: 18 reactions and 3 genes.

reaction | equation | compartment | EC | gene rule | PMID
Hydrolysis of L-alanyl-L-aspartate | L-alanyl-L-aspartate + H2O <-> L-alanine + L-aspartate | cytosol | 3.4.11.23 | SY9_RS05175 or SY9_RS13290 or SY9_RS16180 | -
Hydrolysis of L-alanyl-L-glutamine | L-alanyl-L-glutamine + H2O <-> L-alanine + L-glutamine | cytosol | 3.4.11.23 | SY9_RS05175 or SY9_RS13290 or SY9_RS16180 | -
Hydrolysis of L-alanyl-L-glutamate | L-alanyl-L-glutamate + H2O <-> L-alanine + L-glutamate | cytosol | 3.4.11.23 | SY9_RS05175 or SY9_RS13290 or SY9_RS16180 | -
Hydrolysis of L-alanylglycine | L-alanylglycine + H2O <-> L-alanine + Glycine | cytosol | 3.4.11.23 | SY9_RS05175 or SY9_RS13290 or SY9_RS16180 | -
Hydrolysis of L-alanyl-L-histidine | L-alanyl-L-histidine + H2O <-> L-alanine + L-histidine | cytosol | 3.4.11.23 | SY9_RS05175 or SY9_RS13290 or SY9_RS16180 | -
Hydrolysis of L-alanyl-L-leucine | L-alanyl-L-leucine + H2O <-> L-alanine + L-leucine | cytosol | 3.4.11.23 | SY9_RS05175 or SY9_RS13290 or SY9_RS16180 | -
Hydrolysis of L-alanyl-L-threonine | L-alanyl-L-threonine + H2O <-> L-alanine + L-threonine | cytosol | 3.4.11.23 | SY9_RS05175 or SY9_RS13290 or SY9_RS16180 | -
Hydrolysis of L-methionyl-L-alanine | H2O + L-methionyl-L-alanine <-> L-alanine + L-methionine | cytosol | 3.4.11.23 | SY9_RS05175 or SY9_RS13290 or SY9_RS16180 | -
Hydrolysis of Glycyl-L-methionine | Glycyl-L-methionine + H2O <-> Glycine + L-methionine | cytosol | 3.4.11.23 | SY9_RS05175 or SY9_RS13290 or SY9_RS16180 | -
Hydrolysis of Glycyl-L-asparagine | Glycyl-L-asparagine + H2O <-> L-asparagine + Glycine | cytosol | 3.4.11.23 | SY9_RS05175 or SY9_RS13290 or SY9_RS16180 | -
Hydrolysis of Glycyl-L-aspartate | Glycyl-L-aspartate + H2O <-> L-aspartate + Glycine | cytosol | 3.4.11.23 | SY9_RS05175 or SY9_RS13290 or SY9_RS16180 | -
Hydrolysis of Glycyl-L-glutamine | Glycyl-L-glutamine + H2O <-> L-glutamine + Glycine | cytosol | 3.4.11.23 | SY9_RS05175 or SY9_RS13290 or SY9_RS16180 | -
Hydrolysis of Glycyl-L-glutamate | Glycyl-L-glutamate + H2O <-> L-glutamate + Glycine | cytosol | 3.4.11.23 | SY9_RS05175 or SY9_RS13290 or SY9_RS16180 | -
Hydrolysis of Glycylleucine | Glycylleucine + H2O <-> Glycine + L-leucine | cytosol | 3.4.11.2 | SY9_RS05175 or SY9_RS13290 or SY9_RS16180 | -
Hydrolysis of Glycylphenylalanine | Glycylphenylalanine + H2O <-> Glycine + L-phenylalanine | cytosol | 3.4.11.2 | SY9_RS05175 or SY9_RS13290 or SY9_RS16180 | -
Hydrolysis of Prolylglycine | Glycylproline + H2O <-> Glycine + L-proline | cytosol | 3.4.13.18 | SY9_RS05175 or SY9_RS13290 or SY9_RS16180 | -
Hydrolysis of Glycyl-L-tyrosine | Glycyl-L-tyrosine + H2O <-> Glycine + L-tyrosine | cytosol | 3.4.11.23 | SY9_RS05175 or SY9_RS13290 or SY9_RS16180 | -
Gly-Cys aminopeptidase | Gly-Cys + H2O -> L-cysteine + Glycine | cytosol | - | SY9_RS05175 or SY9_RS13290 or SY9_RS16180 | -

Subsystem: Peptide metabolism